One subsystem of iNV706 (Fxe/biomodels), a genome-scale metabolic model of an organism or community that the file does not name: 14 reactions and 25 genes.
The model file names no subsystems; reactions are grouped by the subsystem or pathway that their identifiers have in BiGG, VMH, KEGG or MetaCyc, so a group may be only a fragment of its pathway.

1. L-lactate dehydrogenase, EC 1.1.1.27
   L-Lactate + Nicotinamide adenine dinucleotide ⇌ H+ + Nicotinamide adenine dinucleotide - reduced + Pyruvate  (cytosol)
   Genes: (EF0255) or (EF0641)

2. pyruvate dehydrogenase, EC 1.2.1.51
   Coenzyme A + Nicotinamide adenine dinucleotide + Pyruvate → Acetyl-CoA + CO2 + Nicotinamide adenine dinucleotide - reduced  (cytosol)
   Genes: (EF1353) and (EF1354) and (EF1355) and (EF1356)

3. hexokinase (D-glucose:ATP), EC 2.7.1.2
   ATP + D-Glucose → ADP + D-Glucose 6-phosphate + H+  (cytosol)
   Genes: EF2788

4. glucose-6-phosphate isomerase, EC 5.3.1.9
   D-Glucose 6-phosphate ⇌ D-Fructose 6-phosphate  (cytosol)
   Genes: EF1416

5. fructose 6-phosphate aldolase, EC 4.1.2
   D-Fructose 6-phosphate ⇌ Dihydroxyacetone + Glyceraldehyde 3-phosphate  (cytosol)
   Genes: EF3304

6. triose-phosphate isomerase, EC 5.3.1.1
   Dihydroxyacetone phosphate ⇌ Glyceraldehyde 3-phosphate  (cytosol)
   Genes: EF1962

7. glyceraldehyde-3-phosphate dehydrogenase (NAD), EC 1.2.1.12
   Glyceraldehyde 3-phosphate + Nicotinamide adenine dinucleotide + Phosphate ⇌ 3-Phospho-D-glyceroyl phosphate + H+ + Nicotinamide adenine dinucleotide - reduced  (cytosol)
   Genes: (EF1526) or (EF1964)

8. phosphoglycerate kinase, EC 2.7.2.3
   3-Phospho-D-glyceroyl phosphate + ADP ⇌ 3-Phospho-D-glycerate + ATP  (cytosol)
   Genes: EF1963

9. phosphoglycerate mutase, EC 5.4.2.1
   3-Phospho-D-glycerate ⇌ D-Glycerate 2-phosphate  (cytosol)
   Genes: (EF2664) or (EF2982) or (EF2433) or (EF0273) or (EF0195)

10. enolase, EC 4.2.1.11
   D-Glycerate 2-phosphate ⇌ H2O + Phosphoenolpyruvate  (cytosol)
   Genes: EF1961

11. pyruvate kinase, EC 2.7.1.40
   ADP + H+ + Phosphoenolpyruvate → ATP + Pyruvate  (cytosol)
   Genes: EF1046

12. fructose-bisphosphate aldolase, EC 4.1.2.13
   D-Fructose 1,6-bisphosphate ⇌ Dihydroxyacetone phosphate + Glyceraldehyde 3-phosphate  (cytosol)
   Genes: EF1167

13. phosphofructokinase, EC 2.7.1.11
   ATP + D-Fructose 6-phosphate → ADP + D-Fructose 1,6-bisphosphate + H+  (cytosol)
   Genes: (EF1045) or (EF2265)

14. aldehyde dehydrogenase (D-glyceraldehyde, NAD), EC 1.2.1.3
   D-Glyceraldehyde + H2O + Nicotinamide adenine dinucleotide → glyc_R + 2 H+ + Nicotinamide adenine dinucleotide - reduced  (cytosol)
   Genes: (EF0253) or (EF0900)

Subsystem: Glycolysis / Gluconeogenesis